One subsystem of AGORA2 Escherichia coli NE037, a genome-scale metabolic model of Escherichia coli NE037, version 2.01: 16 reactions and 34 genes.

- 2-Hydroxy-3-oxoadipate + CO2 <=> 2-Oxoglutarate + glyoxylate + H+ in the cytosol. 2-Hydroxy-3-oxoadipate glyoxylate-lyase (carboxylating), encoded by BE98_RS18485.
- 2 glyoxylate + H+ => 2-Hydroxy-3-oxopropanoate + CO2 in the cytosol. glyoxalate carboligase (EC 4.1.1.47), encoded by BE98_RS04640 or WP_001096881.1.
- 3-hydroxypyruvate <=> 2-Hydroxy-3-oxopropanoate in the cytosol. hydroxypyruvate isomerase (EC 5.3.1.22), encoded by WP_000943570.1 or BE98_RS04645.
- 2-Hydroxy-3-oxopropanoate + H+ + NADH => D-glycerate + NAD+ in the cytosol. tartronate semialdehyde reductase irreversible, encoded by (WP_001303675.1 or WP_000765822.1 or BE98_RS04650 or BE98_RS23060) or (BE98_RS04650 or WP_000765822.1 or WP_001303675.1 or BE98_RS23060).
- ATP + D-glycerate => D-Glycerate 2-phosphate + ADP + H+ in the cytosol. Glycerate Kinase (EC 2.7.1.165, 2.7.1.31), encoded by BE98_RS19400 or BE98_RS14170.
- 2-Hydroxy-3-oxopropanoate + H+ + NADPH <=> D-glycerate + NADP+ in the cytosol. tartronate semialdehyde reductase, NADP (EC 1.1.1.60), encoded by (BE98_RS23060 or WP_001303675.1 or BE98_RS04650 or WP_000765822.1) or (BE98_RS23060 or WP_000765822.1 or BE98_RS04650 or WP_001303675.1).
- glyoxylate + H2O + NAD+ => 2 H+ + NADH + oxalate(2-) in the cytosol. Glyoxylate Oxidase, encoded by WP_000153502.1 or WP_000048659.1 or WP_000115947.1 or WP_001075665.1 or WP_001301920.1.
- CoA + H+ + L-malate <=> Acetyl-CoA + glyoxylate + H2O in the cytosol. Glyoxylate synthase, reversible (EC 2.3.3.9), encoded by 1005484.3.5236_44.peg.
- Formate + NAD+ => CO2 + NADH in the cytosol. Formate Dehydrogenase (EC 1.2.1.2), encoded by BE98_RS12865 or (BE98_RS12855 or BE98_RS12850) or BE98_RS12860 or BE98_RS12995 or BE98_RS27440 or BE98_RS27445 or BE98_RS27460.
- glycolaldehyde + H2O + NAD+ <=> glycolate + 2 H+ + NADH in the cytosol. Glycolaldehyde dehydrogenase (EC 1.2.1.21), encoded by BE98_RS12545.
- H+ + (S)-lactaldehyde + NADH <=> (S)-propane-1,2-diol + NAD+ in the cytosol. lacaldehyde reductase (S-propane-1,2-diol forming) (EC 1.1.1.77), encoded by (BE98_RS21270 or WP_000013588.1) or (WP_000013588.1 or BE98_RS21270).
- 2-phosphonatoglycolate(3-) + H2O => glycolate + phosphate in the cytosol. Phosphoglycolate Phosphatase (EC 3.1.3.18), encoded by WP_000032691.1 or BE98_RS24275.
- H+ + L-tartrate => CO2 + D-glycerate in the cytosol. (R,R)-tartrate carboxy-lyase (D-glycerate-forming), irreversible, encoded by BE98_RS15035 and BE98_RS15035.
- L-tartrate => H2O + Oxaloacetate in the cytosol. L(+)-tartrate dehydratase (EC 4.2.1.32), encoded by BE98_RS22760 or BE98_RS22755.
- NAD+ + L-tartrate <=> H+ + NADH + Oxaloglycolate in the cytosol. tartrate dehydrogenase (EC 1.1.1.93), encoded by (BE98_RS15035 and BE98_RS15035) or (BE98_RS15035 or WP_000978495.1).
- NAD+ + meso-Tartrate <=> H+ + NADH + Oxaloglycolate in the cytosol. meso-Tartaric acid:NAD+ oxidoreductase (EC 1.1.1.93), encoded by (BE98_RS15035 and BE98_RS15035) or (WP_000978495.1 or BE98_RS15035).

Subsystem: Glyoxylate and dicarboxylate metabolism